# Cardiolipin Biosynthesis CL(20:4(5Z,8Z,11Z,14Z)/20:4(5Z,8Z,11Z,14Z)/22:5(4Z,7Z,10Z,13Z,16Z)/22:6(4Z,7Z,10Z,13Z,16Z,19Z)) (SMP0079914, PW080930)

Organism: Bos taurus
Category: Metabolic

## Reactions and transport
1. NADH + Dihydroxyacetone phosphate + Hydrogen Ion => NAD + Glycerol 3-phosphate; catalysed by Glycerol-3-phosphate dehydrogenase [NAD(+)], cytoplasmic (GPD1)
2. Arachidonyl-CoA + Glycerol 3-phosphate => Coenzyme A + LPA(20:4(5Z,8Z,11Z,14Z)/0:0); catalysed by Dihydroxyacetone phosphate acyltransferase (GNPAT)
3. LPA(20:4(5Z,8Z,11Z,14Z)/0:0) + Arachidonyl-CoA => Coenzyme A + PA(20:4(5Z,8Z,11Z,14Z)/20:4(5Z,8Z,11Z,14Z)); catalysed by 1-acyl-sn-glycerol-3-phosphate acyltransferase delta (AGPAT4)
4. Transport: PA(20:4(5Z,8Z,11Z,14Z)/20:4(5Z,8Z,11Z,14Z)) [Mitochondrial Outer Membrane] => PA(20:4(5Z,8Z,11Z,14Z)/20:4(5Z,8Z,11Z,14Z)) [Mitochondrial Inner Membrane]
5. Cytidine triphosphate + PA(20:4(5Z,8Z,11Z,14Z)/20:4(5Z,8Z,11Z,14Z)) => Pyrophosphate + CDP-DG(20:4(5Z,8Z,11Z,14Z)/20:4(5Z,8Z,11Z,14Z)); catalysed by Phosphatidate cytidylyltransferase 2 (CDS2); EC 2.7.7.41
6. CDP-DG(20:4(5Z,8Z,11Z,14Z)/20:4(5Z,8Z,11Z,14Z)) + Glycerol 3-phosphate => Cytidine monophosphate + PGP(20:4(5Z,8Z,11Z,14Z)/20:4(5Z,8Z,11Z,14Z)); catalysed by CDP-diacylglycerol--glycerol-3-phosphate 3-phosphatidyltransferase, mitochondrial (PGS1); EC 2.7.8.5
7. Water + PGP(20:4(5Z,8Z,11Z,14Z)/20:4(5Z,8Z,11Z,14Z)) => Phosphate + PG(20:4(5Z,8Z,11Z,14Z)/20:4(5Z,8Z,11Z,14Z)); catalysed by Protein tyrosine phosphatase, mitochondrial 1 (PTPMT1)
8. CDP-DG(22:5(4Z,7Z,10Z,13Z,16Z)/22:6(4Z,7Z,10Z,13Z,16Z,19Z)) + PG(20:4(5Z,8Z,11Z,14Z)/20:4(5Z,8Z,11Z,14Z)) => Cytidine monophosphate + CL(20:4(5Z,8Z,11Z,14Z)/20:4(5Z,8Z,11Z,14Z)/22:5(4Z,7Z,10Z,13Z,16Z)/22:6(4Z,7Z,10Z,13Z,16Z,19Z)); catalysed by CRLS1 protein (CRLS1)

## Linked pathways
Glycolysis via Dihydroxyacetone phosphate

## Proteins
Glycerol-3-phosphate dehydrogenase [NAD(+)], cytoplasmic (GPD1, Q5EA88); Phosphatidate cytidylyltransferase 2 (CDS2, A0JNC1); Dihydroxyacetone phosphate acyltransferase (GNPAT, A4IF87); CDP-diacylglycerol--glycerol-3-phosphate 3-phosphatidyltransferase, mitochondrial (PGS1, Q2KJ28); CRLS1 protein (CRLS1, A5PJS7); Protein tyrosine phosphatase, mitochondrial 1 (PTPMT1, Q2NKZ7); 1-acyl-sn-glycerol-3-phosphate acyltransferase delta (AGPAT4, Q5E9R2)

## Metabolites
Arachidonyl-CoA; CDP-DG(20:4(5Z,8Z,11Z,14Z)/20:4(5Z,8Z,11Z,14Z)); CDP-DG(22:5(4Z,7Z,10Z,13Z,16Z)/22:6(4Z,7Z,10Z,13Z,16Z,19Z)); CL(20:4(5Z,8Z,11Z,14Z)/20:4(5Z,8Z,11Z,14Z)/22:5(4Z,7Z,10Z,13Z,16Z)/22:6(4Z,7Z,10Z,13Z,16Z,19Z)); Coenzyme A; Cytidine monophosphate; Cytidine triphosphate; Dihydroxyacetone phosphate; Glycerol 3-phosphate; Hydrogen Ion; LPA(20:4(5Z,8Z,11Z,14Z)/0:0); NAD; NADH; PA(20:4(5Z,8Z,11Z,14Z)/20:4(5Z,8Z,11Z,14Z)); PG(20:4(5Z,8Z,11Z,14Z)/20:4(5Z,8Z,11Z,14Z)); PGP(20:4(5Z,8Z,11Z,14Z)/20:4(5Z,8Z,11Z,14Z)); Phosphate; Pyrophosphate; Water

## Summary
Cardiolipin (CL) is an important component of the inner mitochondrial membrane where it constitutes about 20% of the total lipid composition. It is essential for the optimal function of numerous enzymes that are involved in mitochondrial energy metabolism. (Wikipedia) Cardiolipin biosynthesis occurs mainly in the mitochondria, but there also exists an alternative synthesis route for CDP-diacylglycerol that takes place in the endoplasmic reticulum. This second route may supplement this pathway. All membrane-localized enzymes are coloured dark green in the image. First, dihydroxyacetone phosphate (or glycerone phosphate) from glycolysis is used by the cytosolic enzyme glycerol-3-phosphate dehydrogenase [NAD(+)] to synthesize sn-glycerol 3-phosphate. Second, the mitochondrial outer membrane enzyme glycerol-3-phosphate acyltransferase esterifies an acyl-group to the sn-1 position of sn-glycerol 3-phosphate to form 1-acyl-sn-glycerol 3-phosphate (lysophosphatidic acid or LPA). Third, the enzyme 1-acyl-sn-glycerol-3-phosphate acyltransferase converts LPA into phosphatidic acid (PA or 1,2-diacyl-sn-glycerol 3-phosphate) by esterifying an acyl-group to the sn-2 position of the glycerol backbone. PA is then transferred to the inner mitochondrial membrane to continue cardiolipin synthesis. Fourth, magnesium-dependent phosphatidate cytidylyltransferase catalyzes the conversion of PA into CDP-diacylglycerol. Fifth, CDP-diacylglycerol--glycerol-3-phosphate 3-phosphatidyltransferase synthesizes phosphatidylglycerophosphate (PGP). Sixth, phosphatidylglycerophosphatase and protein-tyrosine phosphatase dephosphorylates PGP to form phosphatidylglycerol (PG). Last, cardiolipin synthase catalyzes the synthesis of cardiolipin by transferring a phosphatidyl group from a second CDP-diacylglycerol to PG. It requires a divalent metal cation cofactor.